Glyoxylate and dicarboxylate metabolism in Gardnerella vaginalis 315-A
Subsystem of 879307.3 (emmamglass/bacterialvaginosis_interactions), a genome-scale metabolic model of Gardnerella vaginalis 315-A. It holds 3 reactions and 4 genes.
The model file names no subsystems; reactions are grouped by the subsystem or pathway that their identifiers have in BiGG, VMH, KEGG or MetaCyc, so a group may be only a fragment of its pathway.
Gene identifiers with a prefix, such as gvh:HMPREF9231_0868, appear to be sequence matches in KEGG and can belong to other species.

1. 1,2-Ethanediol:Nad+ Oxidoreductase, EC 1.1.1.77
   1,2-Ethanediol + NAD <=> NADH + H+ + Glycolaldehyde  (cytosol)
   Genes: gvh:HMPREF9231_0868

2. Formyltetrahydrofolate Hydrolase, EC 3.5.1.10
   H2O + 10-Formyltetrahydrofolate <=> Formate + H+ + Tetrahydrofolate  (cytosol)
   Genes: hae:halTADL_3051

3. Phosphoglycolate Phosphatase, Glyoxysomal, EC 3.1.3.18
   2-Phosphoglycolate + H2O => Phosphate + Glycolate  (cytosol)
   Genes: gvh:HMPREF9231_0751 or cgy:CGLY_10085

Genes: gvh:HMPREF9231_0868, hae:halTADL_3051, gvh:HMPREF9231_0751, cgy:CGLY_10085